One subsystem of faecalibacterium_taiwanense (brovolia/bacmodel), a genome-scale metabolic model of Faecalibacterium taiwanense: 13 reactions and 3 genes.

- H2O + H+ + Adenosine → NH3 + Inosine in the cytosol. Adenosine aminohydrolase (EC 3.5.4.4), no gene assigned.
- Phosphate + Inosine ⇌ Ribose 1-phosphate + HYXN in the cytosol. inosine:phosphate alpha-D-ribosyltransferase (EC 2.4.2.1), encoded by scaffold2_size492260_137 or scaffold2_size492260_248.
- Phosphate + Deoxyinosine ⇌ HYXN + deoxyribose-1-phosphate in the cytosol. Deoxyinosine:orthophosphate ribosyltransferase (EC 2.4.2.2, 2.4.2.4), encoded by scaffold2_size492260_137 or scaffold2_size492260_248 or scaffold2_size492260_254.
- Phosphate + Deoxyguanosine ⇌ Guanine + deoxyribose-1-phosphate in the cytosol. Deoxyguanosine:orthophosphate ribosyltransferase (EC 2.4.2.2, 2.4.2.4), encoded by scaffold2_size492260_137 or scaffold2_size492260_248 or scaffold2_size492260_254.
- Phosphate + Guanosine ⇌ Ribose 1-phosphate + Guanine in the cytosol. guanosine:phosphate alpha-D-ribosyltransferase (EC 2.4.2.1), encoded by scaffold2_size492260_137 or scaffold2_size492260_248.
- Phosphate + Adenosine ⇌ Adenine + Ribose 1-phosphate in the cytosol. Adenosine:phosphate alpha-D-ribosyltransferase (EC 2.4.2.1), encoded by scaffold2_size492260_137 or scaffold2_size492260_248.
- Phosphate + Deoxyadenosine ⇌ Adenine + deoxyribose-1-phosphate in the cytosol. Deoxyadenosine:orthophosphate ribosyltransferase (EC 2.4.2.1), encoded by scaffold2_size492260_137 or scaffold2_size492260_248.
- Phosphate + Deoxyuridine ⇌ Uracil + deoxyribose-1-phosphate in the cytosol. deoxyuridine:orthophosphate 2-deoxy-D-ribosyltransferase (EC 2.4.2.2, 2.4.2.4), encoded by scaffold2_size492260_137 or scaffold2_size492260_248 or scaffold2_size492260_254.
- Phosphate + Nebularine ⇌ Ribose 1-phosphate + Purine in the cytosol. purine-nucleoside:phosphate ribosyltransferase (EC 2.4.2.1), encoded by scaffold2_size492260_137 or scaffold2_size492260_248.
- Phosphate + N-Ribosylnicotinamide → H+ + Ribose 1-phosphate + Nicotinamide in the cytosol. N-Ribosylnicotinamide:orthophosphate ribosyltransferase (EC 2.4.2.1), encoded by scaffold2_size492260_137 or scaffold2_size492260_248.
- Phosphate + Nicotinate D-ribonucleoside → H+ + Ribose 1-phosphate + Niacin in the cytosol. Nicotinate D-ribonucleoside:orthophosphate ribosyltransferase (EC 2.4.2.1), encoded by scaffold2_size492260_137 or scaffold2_size492260_248.
- Phosphate + Xanthosine → Ribose 1-phosphate + XAN in the cytosol. Xanthosine:orthophosphate ribosyltransferase (EC 2.4.2.1), encoded by scaffold2_size492260_137 or scaffold2_size492260_248.
- H2O + H+ + Deoxyadenosine → NH3 + Deoxyinosine in the cytosol. Deoxyadenosine aminohydrolase (EC 3.5.4.4), no gene assigned.

Subsystem: adenosine nucleotides degradation II